AGORA2 Staphylococcus caprae C87: Nucleotide interconversion
Organism: Staphylococcus caprae C87
74 reactions and 38 genes.

- 2,3-cyclic UMP(1-) + Water => 3-UMP(2-) + proton in the cytosol. 2,3-Cyclic UMP 3-nucleotidohydrolase (EC 3.1.4.16), encoded by g.1456.peg.1828 or g.1456.peg.1257.
- 2,3-Cyclic CMP + Water => 3-cmp + proton in the cytosol. 2,3-Cyclic CMP 3-nucleotidohydrolase (EC 3.1.4.16), encoded by g.1456.peg.1257 or g.1456.peg.1828.
- 2,3-Cyclic AMP + Water => 3-AMP(2-) + proton in the cytosol. 2,3-Cyclic AMP 3-nucleotidohydrolase (EC 3.1.4.16), encoded by g.1456.peg.1828 or g.1456.peg.1257.
- 2,3-Cyclic GMP + Water => 3-GMP + proton in the cytosol. 2,3-Cyclic GMP 3-nucleotidohydrolase (EC 3.1.4.16), encoded by g.1456.peg.1257 or g.1456.peg.1828.
- ATP + Deoxycytidine <=> ADP + dCMP + proton in the cytosol. deoxycytidine kinase (EC 2.7.1.74), no gene assigned.
- ATP + dCMP <=> ADP + dCDP in the cytosol. Cytidylate Kinase (dCMP) (EC 2.7.4.13, 2.7.4.14, 2.7.4.25), encoded by g.1456.peg.2243.
- AMP + dCTP <=> ADP + dCDP in the cytosol. adenylate kinase (dCTP), encoded by 435838.3.1583_17.peg.
- ATP + dCDP <=> ADP + dCTP in the cytosol. Nucleoside-Diphosphate Kinase (ATP:dCDP) (EC 2.7.4.6), encoded by g.1456.peg.2251.
- AMP + ATP <=> 2 ADP in the cytosol. Adenylate Kinase (EC 2.7.4.3), encoded by 435838.3.1583_17.peg.
- AMP + GTP <=> ADP + GDP in the cytosol. Adentylate Kinase (GTP) (EC 2.7.4.10, 2.7.4.4), encoded by 435838.3.1583_17.peg.
- ATP => 3,5-cyclic AMP(1-) + Diphosphate in the cytosol. Adenylate Cyclase (EC 4.6.1.1), encoded by g.1456.peg.1697 or g.1456.peg.1697.
- ADPribose + Water => AMP + 2 proton + alpha-D-Ribose 5-phosphate in the cytosol. ADPribose Diphosphatase (EC 3.6.1.13), encoded by g.1456.peg.2286.
- Adenylylselenate + ATP => 3-Phosphoadenylylselenate + ADP + proton in the cytosol. Adenylyl-Selenate Kinase (EC 2.7.1.25), encoded by 435838.3.peg.2187.
- Water + adenosine 3,5-bismonophosphate(4-) => AMP + hydrogenphosphate in the cytosol. 3, 5-Bisphosphate Nucleotidase (EC 3.1.3.7, 3.1.3.97), no gene assigned.
- ATP + Cytidine => ADP + CMP + proton in the cytosol. ATPcytidine 5-Phosphotransferase (EC 2.7.1.213, 2.7.1.48), encoded by g.1456.peg.873.
- Cytidine + GTP => CMP + GDP + proton in the cytosol. cytidine kinase (GTP) (EC 2.7.1.213, 2.7.1.48), encoded by g.1456.peg.873.
- ATP + CMP <=> ADP + CDP in the cytosol. Cytidylate Kinase (CMP) (EC 2.7.4.14, 2.7.4.25), encoded by g.1456.peg.2243.
- AMP + CTP <=> ADP + CDP in the cytosol. adenylate kinase (CTP), encoded by 435838.3.1583_17.peg.
- ATP + CDP <=> ADP + CTP in the cytosol. Nucleoside-Diphosphate Kinase (ATP:CDP) (EC 2.7.4.6), encoded by g.1456.peg.2251.
- CTP + Reduced thioredoxin => dCTP + Water + Oxidized thioredoxin in the cytosol. ribonucleoside-triphosphate reductase (CTP) (EC 1.17.4.2), encoded by g.1456.peg.1322.
- CDP + Reduced thioredoxin => dCDP + Water + Oxidized thioredoxin in the cytosol. Ribonucleoside-Diphosphate Reductase (CDP) (EC 1.17.4.1), encoded by g.1456.peg.990 and g.1456.peg.595 and g.1456.peg.716.
- ATP + Deoxyuridine => ADP + dUMP + proton in the cytosol. Deoxyuridine Kinase (ATP:Deoxyuridine) (EC 2.7.1.145, 2.7.1.21), encoded by g.1456.peg.578.
- dUMP + 5,10-Methylenetetrahydrofolate => 7,8-Dihydrofolate + dTMP in the cytosol. Thymidylate Synthase (EC 2.1.1.45), encoded by 435838.3.917_20.peg.
- ATP + dTMP => ADP + dTDP in the cytosol. DTMP Kinase (EC 2.7.4.12, 2.7.4.13, 2.7.4.9), encoded by g.1456.peg.1488.
- AMP + dTTP <=> ADP + dTDP in the cytosol. adenylate kinase (dTTP), encoded by 435838.3.1583_17.peg.
- ATP + dTDP <=> ADP + dTTP in the cytosol. Nucleoside-Diphosphate Kinase (ATP:dTDP) (EC 2.7.4.6), encoded by g.1456.peg.2251.
- ATP + dUMP <=> ADP + dUDP in the cytosol. ATP:dUMP Phosphotransferase (EC 3.2.1.18), encoded by g.1456.peg.2222.
- AMP + dUTP <=> ADP + dUDP in the cytosol. adenylate kinase (dUTP), encoded by 435838.3.1583_17.peg.
- ATP + dUDP <=> ADP + dUTP in the cytosol. Nucleoside-Diphosphate Kinase (ATP:dUDP) (EC 2.7.4.6), encoded by g.1456.peg.2251.
- Deoxyuridine + hydrogenphosphate <=> 2-Deoxy-D-ribose 1-phosphate + uracil in the cytosol. Deoxyuridine Phosphorylase (EC 2.4.2.1, 2.4.2.2, 2.4.2.3, 2.4.2.4), encoded by g.1456.peg.269 or g.1456.peg.430.
- Water + Inosine => Hypoxanthine + D-ribose in the cytosol. Inosine hydrolase (EC 3.2.2.8), encoded by g.1456.peg.966 or g.1456.peg.1288.
- ATP + GDP <=> ADP + GTP in the cytosol. Nucleoside-Diphosphate Kinase (ATP:GDP) (EC 2.7.4.6), encoded by g.1456.peg.2251.
- ATP + UDP <=> ADP + UTP in the cytosol. Nucleoside-Diphosphate Kinase (ATP:UDP) (EC 2.7.4.6), encoded by 435838.3.951_16.peg.
- ATP + Ammonium + UTP => ADP + CTP + 2 proton + hydrogenphosphate in the cytosol. CTP Synthase (NH3) (EC 6.3.4.2), encoded by g.1456.peg.549 or g.1456.peg.1109.
- Cytidine + UTP => CMP + proton + UDP in the cytosol. UTPcytidine 5-phosphotransferase (EC 2.7.1.48), encoded by g.1456.peg.873.
- Reduced thioredoxin + UTP => dUTP + Water + Oxidized thioredoxin in the cytosol. ribonucleoside-triphosphate reductase (UTP) (EC 1.17.4.2), encoded by g.1456.peg.1322.
- AMP + UTP <=> ADP + UDP in the cytosol. Uridine triphosphate:AMP phosphotransferase (EC 2.7.4.10), encoded by 435838.3.1583_17.peg.
- AMP + Water => Adenosine + hydrogenphosphate in the cytosol. 5-Nucleotidase (AMP) (EC 3.1.3.5), encoded by g.1456.peg.2194.
- Adenosine + ATP => ADP + AMP + proton in the cytosol. Adenosine Kinase (EC 2.7.1.20, 2.7.1.74), encoded by g.1456.peg.247.
- Adenosine + hydrogenphosphate <=> Adenine + alpha-D-Ribose 1-phosphate in the cytosol. Purine-Nucleoside Phosphorylase (Adenosine) (EC 2.4.2.1), encoded by g.1456.peg.269.
- hydrogenphosphate + xanthosine <=> alpha-D-Ribose 1-phosphate + Xanthine in the cytosol. Purine-Nucleoside Phosphorylase (Xanthosine) (EC 2.4.2.-, 2.4.2.1), encoded by g.1456.peg.269.
- ADP + Reduced thioredoxin => dADP + Water + Oxidized thioredoxin in the cytosol. Ribonucleoside-Diphosphate Reductase (ADP) (EC 1.17.4.1), encoded by g.1456.peg.716 and g.1456.peg.595 and g.1456.peg.990.
- AMP + dATP <=> ADP + dADP in the cytosol. adenylate kinase (dATP), encoded by 435838.3.1583_17.peg.
- dATP + GMP <=> dADP + GDP in the cytosol. guanylate kinase (GMPdATP) (EC 2.7.4.8), encoded by g.1456.peg.2222.
- ATP + dADP <=> ADP + dATP in the cytosol. Nucleoside-Diphosphate Kinase (ATP:dADP) (EC 2.7.4.6), encoded by g.1456.peg.2251.
- ATP + dAMP(2-) <=> ADP + dADP in the cytosol. ATP:AMP Phosphotransferase Ec:2.7.4.11, encoded by g.1456.peg.311.
- GDP + Reduced thioredoxin => dGDP + Water + Oxidized thioredoxin in the cytosol. Ribonucleoside-Diphosphate Reductase (GDP) (EC 1.17.4.1), encoded by g.1456.peg.716 and g.1456.peg.595 and g.1456.peg.990.
- AMP + dGTP <=> ADP + dGDP in the cytosol. adenylate kinase (dGTP), encoded by 435838.3.1583_17.peg.
- ATP + dGMP <=> ADP + dGDP in the cytosol. Deoxyguanylate Kinase (dGMP:ATP) (EC 2.7.4.12, 2.7.4.13, 2.7.4.8), encoded by g.1456.peg.2222 or g.1456.peg.2222.
- ATP + dGDP <=> ADP + dGTP in the cytosol. Nucleoside-Diphosphate Kinase (ATP:dGDP) (EC 2.7.4.6), encoded by g.1456.peg.2251.
- dGTP + Water => Deoxyguanosine + triphosphate(5-) in the cytosol. Nucleoside triphosphate tripolyhydrolase (EC 3.1.5.1), encoded by g.1456.peg.805.
- ATP + Deoxyguanosine => ADP + dGMP + proton in the cytosol. ATP:Deoxyguanosine 5-Phosphotransferase (EC 2.7.1.113), encoded by (g.1456.peg.2200 and (g.1456.peg.2200 or g.1456.peg.2061)) or (g.1456.peg.2061 or g.1456.peg.2200).
- dGMP + Water => Deoxyguanosine + hydrogenphosphate in the cytosol. 5-Nucleotidase (dGMP) (EC 3.1.3.5, 3.1.3.89), encoded by g.1456.peg.2194.
- AMP + triphosphate(5-) <=> ADP + Diphosphate in the cytosol. adenylate kinase (Inorganic triphosphate) (EC 2.7.4.3), encoded by g.1456.peg.311.
- Reduced thioredoxin + UDP => dUDP + Water + Oxidized thioredoxin in the cytosol. Ribonucleoside-Diphosphate Reductase (UDP) (EC 1.17.4.1), encoded by g.1456.peg.716 and g.1456.peg.990 and g.1456.peg.595.
- ATP + Reduced thioredoxin => dATP + Water + Oxidized thioredoxin in the cytosol. ribonucleoside-triphosphate reductase (ATP) (EC 1.17.4.2), encoded by g.1456.peg.1322.
- GTP + Reduced thioredoxin => dGTP + Water + Oxidized thioredoxin in the cytosol. ribonucleoside-triphosphate reductase (GTP) (EC 1.17.4.2), encoded by g.1456.peg.1322.
- ATP + proton + sulfate => 5-adenylyl sulfate(2-) + Diphosphate in the cytosol. Sulfate Adenylyltransferase (EC 2.7.7.4), encoded by 435838.3.2042_4.peg or 435838.3.2044_11.peg.
- 5-adenylyl sulfate(2-) + ATP => ADP + proton + Phosphoadenosine phosphosulfate in the cytosol. Adenylyl-Sulfate Kinase (EC 2.7.1.25), encoded by 435838.3.2187.peg.
- ATP + Thymidine => ADP + dTMP + proton in the cytosol. Thymidine Kinase (ATP:Thymidine) (EC 2.7.1.145, 2.7.1.21), encoded by g.1456.peg.578.
- ATP + UMP <=> ADP + UDP in the cytosol. UMP Kinase (EC 2.7.4.14, 2.7.4.22, 2.7.4.4), encoded by 435838.3.peg.739.
- L-aspartate + GTP + IMP => N6-(1,2-Dicarboxyethyl)-AMP + GDP + 2 proton + hydrogenphosphate in the cytosol. Adenylosuccinate Synthase (EC 6.3.4.4), encoded by 435838.3.1694.peg.
- Cytidine + ITP(3-) => CMP + proton + IDP(3-) in the cytosol. ITPcytidine 5-phosphotransferase (EC 2.7.4.14), encoded by g.1456.peg.2243.
- ATP + IDP(3-) <=> ADP + ITP(3-) in the cytosol. Nucleoside-Diphosphate Kinase (ATP:IDP) (EC 2.7.4.6), encoded by g.1456.peg.2251.
- ATP + 2-deoxyadenosine => ADP + dAMP(2-) + proton in the cytosol. Deoxyadenosine Kinase (EC 2.7.1.145, 2.7.1.74, 2.7.1.76), encoded by g.1456.peg.2200 and (g.1456.peg.2061 or g.1456.peg.2200).
- dAMP(2-) + Water => 2-deoxyadenosine + hydrogenphosphate in the cytosol. 5-Nucleotidase (dAMP) (EC 3.1.3.5, 3.1.3.89), encoded by g.1456.peg.2194.
- ATP + GMP <=> ADP + GDP in the cytosol. Guanylate Kinase (GMP:ATP) (EC 2.7.4.8), encoded by g.1456.peg.2222 or g.1456.peg.2222.
- GMP + 2 proton + Nicotinamide adenine dinucleotide phosphate - reduced => IMP + Nicotinamide adenine dinucleotide phosphate + Ammonium in the cytosol. GMP Reductase (EC 1.7.1.7), encoded by 435838.3.816.peg.
- Water + IMP + Nicotinamide adenine dinucleotide => proton + Nicotinamide adenine dinucleotide - reduced + Xanthosine 5-phosphate in the cytosol. IMP Dehydrogenase (EC 1.1.1.205), encoded by 435838.3.1796_19.peg.
- ATP + L-glutamine + Water + Xanthosine 5-phosphate => AMP + L-glutamate + GMP + 2 proton + Diphosphate in the cytosol. GMP Synthase (EC 6.3.5.2), encoded by 435838.3.1795_17.peg.
- GMP + Water => Guanosine + hydrogenphosphate in the cytosol. 5-Nucleotidase (GMP) (EC 3.1.3.5), encoded by g.1456.peg.2194.
- Guanosine + Water => Guanine + D-ribose in the cytosol. Guanosine ribohydrolase (EC 3.2.2.1), encoded by g.1456.peg.1288 or g.1456.peg.966.
- Water + Xanthosine 5-phosphate => hydrogenphosphate + xanthosine in the cytosol. 5-Nucleotidase (XMP) (EC 3.1.3.5), encoded by g.1456.peg.2194.
- Water + xanthosine => D-ribose + Xanthine in the cytosol. Xanthosine hydrolase (EC 3.2.2.8), encoded by g.1456.peg.966 or g.1456.peg.1288.